Galactose metabolism in an organism or community that the file does not name
Subsystem of bin43.fa_assembly.RAST.mdl (vicru93/Community-scale-metabolic-modelling-in-AD), a genome-scale metabolic model of an organism or community that the file does not name. It holds 7 reactions and 8 genes.
The model file names no subsystems; reactions are grouped by the subsystem or pathway that their identifiers have in BiGG, VMH, KEGG or MetaCyc, so a group may be only a fragment of its pathway.

- UTP + D-Tagatose 6-phosphate -> UDP + H+ + D-Tagatose 1,6-biphosphate in the cytosol. UTP:D-Tagatose 6-phosphate 1-phosphotransferase (EC 2.7.1.11), encoded by bin43.fa_assembly.RAST.CDS.1576 and bin43.fa_assembly.RAST.CDS.1576_mRNA.
- ATP + D-Tagatose 6-phosphate <-> ADP + H+ + D-Tagatose 1,6-biphosphate in the cytosol. ATP:D-tagatose-6-phosphate 1-phosphotransferase (EC 2.7.1.11, 2.7.1.56, 2.7.1.144), encoded by bin43.fa_assembly.RAST.CDS.1576 and bin43.fa_assembly.RAST.CDS.1576_mRNA.
- ITP + D-Tagatose 6-phosphate <-> H+ + IDP + D-Tagatose 1,6-biphosphate in the cytosol. ITP:D-Tagatose 6-phosphate 1-phosphotransferase (EC 2.7.1.11), encoded by bin43.fa_assembly.RAST.CDS.1576 and bin43.fa_assembly.RAST.CDS.1576_mRNA.
- CTP + D-Tagatose 6-phosphate -> H+ + CDP + D-Tagatose 1,6-biphosphate in the cytosol. CTP:D-Tagatose 6-phosphate 1-phosphotransferase (EC 2.7.1.11), encoded by bin43.fa_assembly.RAST.CDS.1576 and bin43.fa_assembly.RAST.CDS.1576_mRNA.
- H2O + N-Acetyl-D-galactosamine 6-phosphate <-> Acetate + D-Galactosamine 6-phosphate in the cytosol. N-Acetyl-D-galactosamine 6-phosphate amidohydrolase (EC 3.5.1.25), encoded by bin43.fa_assembly.RAST.CDS.390_mRNA and bin43.fa_assembly.RAST.CDS.390.
- H2O + LACT <-> Galactose + ALPHA-D-GLUCOSE in the cytosol. Lactose galactohydrolase (EC 3.2.1.23, 3.2.1.108), encoded by bin43.fa_assembly.RAST.CDS.178_mRNA and bin43.fa_assembly.RAST.CDS.178.
- Galactose <-> alpha-D-Galactose in the cytosol. D-galactose 1-epimerase, encoded by bin43.fa_assembly.RAST.CDS.649_mRNA and bin43.fa_assembly.RAST.CDS.649.

Genes: bin43.fa_assembly.RAST.CDS.1576, bin43.fa_assembly.RAST.CDS.1576_mRNA, bin43.fa_assembly.RAST.CDS.390_mRNA, bin43.fa_assembly.RAST.CDS.390, bin43.fa_assembly.RAST.CDS.649_mRNA, bin43.fa_assembly.RAST.CDS.649, bin43.fa_assembly.RAST.CDS.178_mRNA, bin43.fa_assembly.RAST.CDS.178